AGORA2 Escherichia coli MS 198 1: Plant polysaccharide degradation
Organism: Escherichia coli MS 198 1
6 reactions and 5 genes.

1. UDP-apiose:apigenin 7-O-beta-D-glucoside 2-O-beta-D-apiofuranosyltransferase
   Apigenin 7-O-beta-D-glucoside + UDP-apiose <-> Apigenin 7-O-[beta-D-apiosyl-(1->2)-beta-D-glucoside] + proton + UDP  (cytosol)
   Genes: HMPREF9552_RS05285

2. ATP:L-arabinose 1-phosphotransferase
   L-arabinose + ATP <-> ADP + beta-L-Arabinose 1-phosphate  (cytosol)
   Genes: WP_000144068.1 or HMPREF9552_RS21755

3. a-galactosidase (melibiose), EC 3.2.1.22
   Water + Melibiose -> D-Galactose + D-glucose  (cytosol)
   Genes: HMPREF9552_RS17310

4. a-galactosidase (stachyose), EC 3.2.1.22
   Water + Stachyose <-> D-Galactose + Raffinose  (cytosol)
   Genes: HMPREF9552_RS17310

5. Raffinose galactohydrolase, EC 3.2.1.22
   Water + Raffinose -> D-Galactose + Sucrose  (cytosol)
   Genes: HMPREF9552_RS17310

6. Vicianin hydrolase
   Benzaldehyde cyanohydrin + Vicianose <-> Water + (R)-Vicianin  (cytosol)
   Genes: HMPREF9552_RS23415

Genes: HMPREF9552_RS05285, WP_000144068.1, HMPREF9552_RS21755, HMPREF9552_RS17310, HMPREF9552_RS23415